Transport, extracellular in Homo sapiens
Subsystem of RPMI_8226_Zielinski_2017_core (PhysiCelldFBA/dfba_sbml_models), a genome-scale metabolic model of Homo sapiens. It holds 38 reactions and 52 genes.
The model file names no subsystems; reactions are grouped by the subsystem or pathway that their identifiers have in BiGG, VMH, KEGG or MetaCyc, so a group may be only a fragment of its pathway.

reaction | equation | compartment | EC | gene rule | PMID
ALAt2r: L-alanine reversible transport via proton symport | L-Alanine [extracellular space] + H+ [extracellular space] <=> L-Alanine [cytosol] + H+ [cytosol] | several | - | SLC36A1 | -
ARGt4: L-arginine transport in via sodium symport | L-Arginine [extracellular space] + Sodium [extracellular space] <=> L-Arginine [cytosol] + Sodium [cytosol] | several | - | SLC6A14 | -
ASNt4: L-asparagine transport in via sodium symport | L-Asparagine [extracellular space] + Sodium [extracellular space] <=> L-Asparagine [cytosol] + Sodium [cytosol] | several | - | SLC6A14 or SLC38A4 or SLC38A2 or SLC38A1 | -
CHOLt4: choline, sodium cotransport | Choline [extracellular space] + Sodium [extracellular space] <=> Choline [cytosol] + Sodium [cytosol] | several | - | SLC5A7 | -
CITt4_2: citrate transport via sodium symport | Citrate [extracellular space] + 2 Sodium [extracellular space] <=> Citrate [cytosol] + 2 Sodium [cytosol] | several | - | SLC13A2 | -
CO2t: CO2 transporter via diffusion | CO2 [extracellular space] <=> CO2 [cytosol] | several | - | - | -
GLNt4: L-glutamine reversible transport via sodium symport | L-Glutamine [extracellular space] + Sodium [extracellular space] => L-Glutamine [cytosol] + Sodium [cytosol] | several | - | SLC6A14 or SLC38A4 or SLC38A2 or SLC38A1 | -
GLYt2r: glycine reversible transport via proton symport | Glycine [extracellular space] + H+ [extracellular space] <=> Glycine [cytosol] + H+ [cytosol] | several | - | SLC36A1 | -
GLYt4: glycine transport via sodium symport | Glycine [extracellular space] + Sodium [extracellular space] => Glycine [cytosol] + Sodium [cytosol] | several | - | SLC6A14 or SLC38A4 or SLC38A2 or SLC38A1 | -
H2Ot: H2O transport via diffusion | H2O [extracellular space] <=> H2O [cytosol] | several | - | SLC5A1 | -
ILEt4: L-isoleucine transport in via sodium symport | L-Isoleucine [extracellular space] + Sodium [extracellular space] => L-Isoleucine [cytosol] + Sodium [cytosol] | several | - | SLC6A14 | -
L_LACt2r: L-lactate reversible transport via proton symport | H+ [extracellular space] + L-Lactate [extracellular space] <=> H+ [cytosol] + L-Lactate [cytosol] | several | - | SLC16A1 or SLC16A7 or SLC16A8 or SLC16A3 | -
LEUt4: L-leucine transport in via sodium symport | L-Leucine [extracellular space] + Sodium [extracellular space] => L-Leucine [cytosol] + Sodium [cytosol] | several | - | SLC6A14 or SLC3A2 or SLC38A4 or SLC38A1 or SLC7A1 or SLC7A2 or SLC7A3 | -
LYSt4: L-lysine transport in via sodium symport | L-Lysine [extracellular space] + Sodium [extracellular space] => L-Lysine [cytosol] + Sodium [cytosol] | several | - | SLC6A14 or SLC22A5 | -
NAt: sodium transport (uniport) | Sodium [extracellular space] => Sodium [cytosol] | several | - | SLC5A3 or SLC5A5 or SLC5A1 | -
NAt3_1: sodium proton antiporter (H:NA is 1:1) | Sodium [cytosol] + H+ [extracellular space] <=> H+ [cytosol] + Sodium [extracellular space] | several | - | SLC9A2 or SLC9A3 or SLC9A4 or SLC9A5 or SLC9A1 | -
NKCC2t: Na+-K+-Cl- cotransport (NH4+) | 2 Chloride [extracellular space] + Sodium [extracellular space] + Ammonium [extracellular space] <=> 2 Chloride [cytosol] + Sodium [cytosol] + Ammonium [cytosol] | several | - | SLC12A1 or SLC12A2 | -
KCCt: K+-Cl- cotransport | Chloride [extracellular space] + potassium [extracellular space] <=> Chloride [cytosol] + potassium [cytosol] | several | - | SLC12A5 or SLC12A4 or SLC12A6 or SLC12A7 | -
NKCCt: Na+-K+-Cl- cotransport | 2 Chloride [extracellular space] + potassium [extracellular space] + Sodium [extracellular space] <=> 2 Chloride [cytosol] + potassium [cytosol] + Sodium [cytosol] | several | - | SLC12A1 or SLC12A2 | -
ASPt6: L-aspartate transport via Na, H symport and K antiport | potassium [cytosol] + L-Aspartate [extracellular space] + H+ [extracellular space] + 3 Sodium [extracellular space] => L-Aspartate [cytosol] + H+ [cytosol] + 3 Sodium [cytosol] + potassium [extracellular space] | several | - | SLC1A1 or SLC1A2 or SLC1A3 or SLC1A6 or SLC1A7 | -
ASPte: Diffusion of aspartate into blood | L-Aspartate [cytosol] => L-Aspartate [extracellular space] | several | - | - | -
NaKt: Na+/K+ exchanging ATPase | ATP [cytosol] + H2O [cytosol] + Sodium [cytosol] + potassium [extracellular space] => ADP [cytosol] + H+ [cytosol] + potassium [cytosol] + Phosphate [cytosol] + Sodium [extracellular space] | several | 3.6.3.9 | (ATP1B1 and ATP1A3) or (ATP1A2 and ATP1B4) or (ATP1B3 and ATP1A1) or (ATP1B1 and ATP1A4) or (ATP1B2 and ATP1A3) or (ATP1B2 and ATP1A1) or (ATP1B2 and ATP1A2) or (ATP1B1 and ATP1A1) or (ATP1B4 and ATP1A1) or (ATP1A4 and ATP1B4) or (ATP1B1 and ATP1A2) | -
GLUt6: Glutamate transport via Na, H symport and K antiport | potassium [cytosol] + L-Glutamate [extracellular space] + H+ [extracellular space] + 3 Sodium [extracellular space] => L-Glutamate [cytosol] + H+ [cytosol] + 3 Sodium [cytosol] + potassium [extracellular space] | several | - | SLC1A1 or SLC1A2 or SLC1A3 or SLC1A6 or SLC1A7 | -
GLUVESSEC: L-glutamate secretion via secretory vesicle (ATP driven) | ATP [cytosol] + L-Glutamate [cytosol] + H2O [cytosol] => ADP [cytosol] + H+ [cytosol] + Phosphate [cytosol] + L-Glutamate [extracellular space] | several | 3.6.3.21 | SLC17A6 or SLC17A7 or SLC17A8 | -
O2t: o2 transport (diffusion) | O2 [extracellular space] <=> O2 [cytosol] | several | - | - | -
PHEt4: L-phenylalanine transport in via sodium symport | Sodium [extracellular space] + L-Phenylalanine [extracellular space] => Sodium [cytosol] + L-Phenylalanine [cytosol] | several | - | SLC6A14 or SLC38A4 or SLC38A2 or SLC38A1 or SLC7A1 or SLC7A2 or SLC7A3 | -
PIt2m_2: phosphate mitochondrial transport via proton symport | 2 H+ [cytosol] + Phosphate [cytosol] <=> 2 H+ [mitochondrion] + Phosphate [mitochondrion] | several | - | - | -
PIt8: phosphate transport in/out via Na+ symporter | 1.5 Sodium [extracellular space] + Phosphate [extracellular space] <=> 1.5 Sodium [cytosol] + Phosphate [cytosol] | several | - | SLC20A1 or SLC20A2 | -
PROt2r: L-proline reversible transport via proton symport | H+ [extracellular space] + L-Proline [extracellular space] <=> H+ [cytosol] + L-Proline [cytosol] | several | - | SLC36A1 | -
PROt4: Na+/Proline-L symporter | Sodium [extracellular space] + L-Proline [extracellular space] => Sodium [cytosol] + L-Proline [cytosol] | several | - | SLC38A4 or SLC38A2 or SLC38A1 | -
SERt4: L-serine via sodium symport | Sodium [extracellular space] + L-Serine [extracellular space] <=> Sodium [cytosol] + L-Serine [cytosol] | several | - | SLC6A14 or SLC38A4 or SLC38A2 or SLC38A1 | -
THRt4: L-threonine  via sodium symport | Sodium [extracellular space] + L-Threonine [extracellular space] => Sodium [cytosol] + L-Threonine [cytosol] | several | - | SLC6A14 or SLC38A2 or SLC38A1 | -
TRPt4: L-tryptophan transport in via sodium symport | Sodium [extracellular space] + L-Tryptophan [extracellular space] => Sodium [cytosol] + L-Tryptophan [cytosol] | several | - | SLC6A14 | -
TYRt4: L-tyrosine transport in via sodium symport | Sodium [extracellular space] + L-Tyrosine [extracellular space] => Sodium [cytosol] + L-Tyrosine [cytosol] | several | - | SLC6A14 | -
UREAt: Urea transport via facilitate diffusion | Urea [extracellular space] <=> Urea [cytosol] | several | - | SLC14A1 or SLC14A2 or SLC5A5 or SLC5A1 | -
VALt4: L-valine transport in via sodium symport | Sodium [extracellular space] + L-Valine [extracellular space] => Sodium [cytosol] + L-Valine [cytosol] | several | - | SLC6A14 | -
CLHCO3tex2: chloride transport via bicarbonate countertransport (2:1) | Bicarbonate [cytosol] + 2 Chloride [extracellular space] => 2 Chloride [cytosol] + Bicarbonate [extracellular space] | several | - | SLC26A6 or SLC26A6 or SLC26A6 | -
HCO3_NAt: bicarbonate transport (Na/HCO3 cotransport) | Bicarbonate [extracellular space] + Sodium [extracellular space] <=> Bicarbonate [cytosol] + Sodium [cytosol] | several | - | SLC4A7 | -

Genes: SLC36A1, SLC6A14, SLC38A4, SLC38A2, SLC38A1, SLC1A1, SLC1A2, SLC1A3, SLC1A6, SLC1A7, SLC5A7, SLC13A2, SLC26A6, SLC17A6, SLC17A7, SLC17A8, SLC5A1, SLC4A7, SLC12A5, SLC12A4, SLC12A6, SLC12A7, SLC16A1, SLC16A7, SLC16A8, SLC16A3, SLC3A2, SLC7A1, SLC7A2, SLC7A3, SLC22A5, SLC5A3, SLC5A5, SLC9A2, SLC9A3, SLC9A4, SLC9A5, SLC9A1, SLC12A1, SLC12A2, ATP1B1, ATP1A3, ATP1A2, ATP1B4, ATP1B3, ATP1A1, ATP1A4, ATP1B2, SLC20A1, SLC20A2, SLC14A1, SLC14A2